Beta-alanine metabolism in Ruminococcaceae nov ERR1203965
Subsystem of AGORA2 Ruminococcaceae nov ERR1203965, a genome-scale metabolic model of Ruminococcaceae nov ERR1203965, version 2.01. It holds 3 reactions and 1 gene.

reaction | equation | compartment | EC | gene rule | PMID
Aminobutyraldehyde Dehydrogenase | 4-Aminobutanal + H2O + NAD+ -> 4-Aminobutanoate + 2 H+ + NADH | cytosol | 1.2.1.-, 1.2.1.19, 1.2.1.3 | ERR1203965.contigs.RAST.CDS.29 | -
4-Aminobutyraldehyde:nad[c]+ oxidoreductase | 4-Aminobutanal + H2O + NADP+ <-> 4-Aminobutanoate + 2 H+ + NADPH | cytosol | 1.2.1.3 | ERR1203965.contigs.RAST.CDS.29 | -
Beta-Aminopropion Aldehyde:NAD+ Oxidoreductase | beta-Aminopropion aldehyde + H2O + NAD+ -> beta-alanine + 2 H+ + NADH | cytosol | - | ERR1203965.contigs.RAST.CDS.29 | -